blankName (saracardoso/Metabolic_Models): Pyruvate metabolism
Organism: Homo sapiens
33 reactions and 47 genes.

1. MAR01568, EC 1.2.1.4, 1.2.1.5
   acetaldehyde + H2O + NAD+ => acetate + 2 H+ + NADH  (cytosol)
   Genes: ALDH3B1 or ALDH3A1 or ALDH3B2 or ALDH1A3
   Evidence: PMID 11790142, 2060039, 2549038, 4387261, 8155713, 8328987 Closed in the default model.

2. MAR04087, EC 1.1.1.38, 1.1.1.39
   malate + NAD+ => CO2 + NADH + pyruvate  (mitochondria)
   Genes: ME2 or ME3
   Evidence: PMID 15989682, 16171388, 4407365, 4778267, 7757881, 8106447 Closed in the default model.

3. MAR04143, EC 6.4.1.1
   ATP + HCO3- + pyruvate => ADP + H+ + OAA + Pi  (mitochondria)
   Genes: PC
   Evidence: PMID 12437512, 7918683 Closed in the default model.

4. MAR04103, EC 4.1.1.32
   GTP + OAA => CO2 + GDP + PEP  (mitochondria)
   Genes: PCK2
   Evidence: PMID 11851336, 14505680, 728402, 8325643, 8645161

5. MAR04280, EC 1.1.1.27
   H+ + NADH + pyruvate <=> L-lactate + NAD+  (mitochondria)
   Genes: LDHB or LDHA or UEVLD or LDHC or LDHAL6A or LDHAL6B
   Evidence: PMID 12042361, 17045662, 7449128, 9927705, 18253497

6. MAR04089, EC 1.1.1.38, 1.1.1.40
   malate + NADP+ => CO2 + NADPH + pyruvate  (cytosol)
   Genes: RWDD2A or ME1
   Evidence: PMID 15989682, 16171388, 1935931, 4407365, 4778267, 7757881, 8106447 Closed in the default model.

7. MAR08512, EC 1.1.2.4
   D-lactate + NAD+ <=> H+ + NADH + pyruvate  (cytosol)
   Genes: LDHD

8. MAR04091, EC 1.1.1.38, 1.1.1.40
   malate + NADP+ => CO2 + NADPH + pyruvate  (mitochondria)
   Genes: ME2 or ME3
   Evidence: PMID 15989682, 16171388, 1935931, 4407365, 4778267, 7757881, 8106447 Closed in the default model.

9. MAR04093, EC 3.1.2.1
   acetyl-CoA + H2O => acetate + CoA + H+  (cytosol)
   Genes: ACOT12
   Evidence: PMID 11322891, 12545200, 16951743, 34392, 6151837, 7696329 Closed in the default model.

10. MAR04095, EC 3.1.2.1
   acetyl-CoA + H2O => acetate + CoA + H+  (mitochondria)
   Genes: ACOT12
   Evidence: PMID 11322891, 12545200, 16951743, 34392, 6151837, 7696329 Closed in the default model.

11. MAR04101, EC 4.1.1.32
   GTP + OAA => CO2 + GDP + PEP  (cytosol)
   Genes: PCK1
   Evidence: PMID 11851336, 14505680, 728402, 8325643, 8645161 Closed in the default model.

12. MAR04193, EC 2.7.1.40
   CDP + H+ + PEP => CTP + pyruvate  (cytosol)
   Genes: PKM or PKLR
   Evidence: PMID 1009117, 7154942

13. MAR08498
   acetone + H+ + NADPH + O2 => H2O + hydroxyacetone + NADP+  (cytosol)
   Genes: CYP2E1 Closed in the default model.

14. MAR08499
   H+ + hydroxyacetone + NADPH + O2 => 2 H2O + methylglyoxal + NADP+  (cytosol)
   Genes: CYP2E1 Closed in the default model.

15. MAR03853, EC 4.4.1.5
   GSH + methylglyoxal => (R)-S-lactoylglutathione  (cytosol)
   Genes: GLO1 or GLOD4

16. MAR03857, EC 3.1.2.6
   (R)-S-lactoylglutathione + H2O => D-lactate + GSH + H+  (cytosol)
   Genes: HAGH or HAGHL

17. MAR03859, EC 1.1.2.4
   D-lactate [cytosol] + 2 ferricytochrome C [mitochondria] => 2 ferrocytochrome C [mitochondria] + 2 H+ [cytosol] + pyruvate [cytosol]
   Genes: LDHD or CYB5D1 Closed in the default model.

18. MAR08502, EC 1.1.1.1
   (R)-S-lactoylglutathione + H+ + NADH <=> D-lactaldehyde + GSH + NAD+  (cytosol)
   Genes: ADHFE1 or ADH6 or ADH1A or ADH7 or ADH1B or ADH5 or ADH4 or ADH1C

19. MAR08504, EC 1.2.1.3
   D-lactaldehyde + H2O + NAD+ => D-lactate + 2 H+ + NADH  (cytosol)
   Genes: ALDH3A2 or ALDH2 or ALDH1B1 or ALDH9A1 or ALDH7A1 Closed in the default model.

20. MAR08509, EC 1.1.1.21, 1.1.1.2
   D-lactaldehyde + H+ + NADPH => NADP+ + propane-1,2-diol  (cytosol)
   Genes: AKR7A2 or AKR1B1 or AKR1A1

21. MAR08507
   NAD+ + propane-1,2-diol => D-lactaldehyde + H+ + NADH  (cytosol)
   Genes: ADHFE1 or ADH6 or PTGR3 or ADH1A or ADH7 or ADH1B or ADH5 or ADH4 or ADH1C Closed in the default model.

22. MAR08508
   NAD+ + propane-1,2-diol => H+ + lactaldehyde + NADH  (cytosol)
   Genes: ADHFE1 or ADH6 or PTGR3 or ADH1A or ADH7 or ADH1B or ADH5 or ADH4 or ADH1C Closed in the default model.

23. MAR03855, EC 1.1.1.21
   H+ + lactaldehyde + NADPH => NADP+ + propane-1,2-diol  (cytosol)
   Genes: AKR1B1 or AKR1B10 Closed in the default model.

24. MAR08503, EC 1.2.1.4, 1.2.1.5
   H2O + lactaldehyde + NAD+ => 2 H+ + L-lactate + NADH  (cytosol)
   Genes: ALDH3B1 or ALDH3A2 or ALDH3A1 or ALDH3B2 or ALDH9A1 or ALDH7A1 or ALDH1A3 Closed in the default model.

25. MAR08514, EC 1.1.2.4
   2 ferricytochrome C [mitochondria] + L-lactate [cytosol] => 2 ferrocytochrome C [mitochondria] + 2 H+ [cytosol] + pyruvate [cytosol]
   Genes: LDHD or CYB5D1 Closed in the default model.

26. MAR03854, EC 1.1.1.21
   H+ + methylglyoxal + NADH => lactaldehyde + NAD+  (cytosol)
   Genes: AKR1B1 or AKR1B10 Closed in the default model.

27. MAR08497, EC 1.1.1.21, 1.1.1.2
   H+ + methylglyoxal + NADPH => hydroxyacetone + NADP+  (cytosol)
   Genes: AKR7A2 or AKR1B1 or AKR1A1

28. MAR08500, EC 1.1.1.21, 1.1.1.2
   H+ + hydroxyacetone + NADPH => NADP+ + propane-1,2-diol  (cytosol)
   Genes: AKR7A2 or AKR1B1 or AKR1A1

29. MAR08501, EC 1.1.1.79, 1.1.1.81
   H+ + methylglyoxal + NADPH => D-lactaldehyde + NADP+  (cytosol)
   Genes: GRHPR

30. MAR08506, EC 1.2.1.3
   H2O + lactaldehyde + NAD+ => 2 H+ + L-lactate + NADH  (mitochondria)
   Genes: ALDH3A2 or ALDH2 or ALDH1B1 or ALDH9A1 or ALDH7A1 Closed in the default model.

31. MAR08511, EC 3.1.2.6
   (R)-S-lactoylglutathione + H2O => D-lactate + GSH + H+  (mitochondria)
   Genes: HAGH or HAGHL

32. MAR08516
   DHAP => methylglyoxal + Pi  (cytosol)
   Genes: AUH

33. MAR08517, EC 4.2.3.3
   GAP => methylglyoxal + Pi  (cytosol) Closed in the default model.

Genes: ALDH3B1, ALDH3A1, ALDH3B2, ALDH1A3, GLO1, GLOD4, AKR1B1, AKR1B10, HAGH, HAGHL, LDHD, CYB5D1, ME2, ME3, RWDD2A, ME1, ACOT12, PCK1, PCK2, PC, PKM, PKLR, AKR7A2, AKR1A1, CYP2E1, GRHPR, ADHFE1, ADH6, ADH1A, ADH7, ADH1B, ADH5, ADH4, ADH1C, ALDH3A2, ALDH9A1, ALDH7A1, ALDH2, ALDH1B1, PTGR3, AUH, LDHB, LDHA, UEVLD, LDHC, LDHAL6A, LDHAL6B